Glycine and Serine Metabolism in an organism or community that the file does not name
Subsystem of SRR9205827.asm1 (Gibbons-Lab/2021_microbiome_course_data), a genome-scale metabolic model of an organism or community that the file does not name. It holds 14 reactions and 19 genes.
The model file names no subsystems; reactions are grouped by the subsystem or pathway that their identifiers have in BiGG, VMH, KEGG or MetaCyc, so a group may be only a fragment of its pathway.

- (S)-2-Hydroxyglutarate + NAD+ <=> 2-Oxoglutarate + H+ + NADH in the cytosol. (S)-alpha-hydroxyglutarate dehydrogenase (EC 1.1.1.272, 1.1.1.399), encoded by k141_114_333.
- NADP+ + D-Serine <=> 2-Aminomalonate semialdehyde + H+ + NADPH in the cytosol. D-serine dehydrogenase, encoded by k141_9_69.
- NADP+ + L-Serine <=> 2-Aminomalonate semialdehyde + H+ + NADPH in the cytosol. L-serine dehydrogenase (EC 1.1.1.276), encoded by k141_9_69.
- ATP + (R)-Glycerate => D-Glycerate 2-phosphate + ADP + H+ in the cytosol. Glycerate kinase (EC 2.7.1.165, 2.7.1.31), encoded by k141_4_281.
- L-Aspartate 4-semialdehyde + H+ + NADH => L-Homoserine + NAD+ in the cytosol. Homoserine dehydrogenase  NADH   irreversible (EC 1.1.1.3), encoded by k141_129_6.
- 3-Phospho-D-glycerate + NAD+ => 3-Phosphohydroxypyruvate + H+ + NADH in the cytosol. Phosphoglycerate dehydrogenase (EC 1.1.1.95), encoded by k141_114_279 or k141_114_333 or k141_33_31 or k141_72_13 or (k141_114_333 and k141_72_13).
- 3-Phosphohydroxypyruvate + L-Glutamate => 2-Oxoglutarate + O-Phospho-L-serine in the cytosol. Phosphoserine transaminase (EC 2.6.1.52), encoded by k141_114_280 or k141_36_105.
- H2O + O-Phospho-L-serine => Phosphate + L-Serine in the cytosol. Phosphoserine phosphatase (L-serine) (EC 3.1.3.3), encoded by k141_35_116.
- L-Serine + 5,6,7,8-Tetrahydrofolate <=> Glycine + H2O + 5,10-Methylenetetrahydrofolate in the cytosol. Glycine hydroxymethyltransferase, reversible (EC 2.1.2.1), encoded by k141_96_346.
- Acetyl-CoA + Glycine <=> L-2-Amino-3-oxobutanoate + CoA in the cytosol. Glycine C-acetyltransferase (EC 2.3.1.29, 2.3.1.37), encoded by k141_40_15.
- L-Serine => Ammonium + Pyruvate in the cytosol. L-serine deaminase (EC 4.3.1.15, 4.3.1.17, 4.3.1.19), encoded by k141_42_4 or k141_43_19.
- H2O + O2 + Sarcosine => Formaldehyde + Glycine + Hydrogen peroxide in the cytosol. Sarcosine oxidase (EC 1.5.3.1), encoded by k141_107_4.
- D-Serine => Ammonium + Pyruvate in the cytosol. D-serine deaminase (EC 4.3.1.18), encoded by k141_43_19.
- NAD+ + L-Threonine => L-2-Amino-3-oxobutanoate + H+ + NADH in the cytosol. L-threonine dehydrogenase (EC 1.1.1.103), encoded by k141_32_92 or k141_40_14 or k141_72_237 or k141_72_419.